Cardiolipin Biosynthesis CL(20:2(11Z,14Z)/16:1(9Z)/22:5(7Z,10Z,13Z,16Z,19Z)/18:1(9Z)) (SMP0236171, PW237917)

Organism: Homo sapiens
Category: Metabolite Pathway / Metabolic

Summary
Cardiolipin (CL) is an important component of the inner mitochondrial membrane where it constitutes about 20% of the total lipid composition. It is essential for the optimal function of numerous enzymes that are involved in mitochondrial energy metabolism (Wikipedia). Cardiolipin biosynthesis occurs mainly in the mitochondria, but there also exists an alternative synthesis route for CDP-diacylglycerol that takes place in the endoplasmic reticulum. This second route may supplement this pathway. All membrane-localized enzymes are coloured dark green in the image. First, dihydroxyacetone phosphate (or glycerone phosphate) from glycolysis is used by the cytosolic enzyme glycerol-3-phosphate dehydrogenase [NAD(+)] to synthesize sn-glycerol 3-phosphate. Second, the mitochondrial outer membrane enzyme glycerol-3-phosphate acyltransferase esterifies an acyl-group to the sn-1 position of sn-glycerol 3-phosphate to form 1-acyl-sn-glycerol 3-phosphate (lysophosphatidic acid or LPA). Third, the enzyme 1-acyl-sn-glycerol-3-phosphate acyltransferase converts LPA into phosphatidic acid (PA or 1,2-diacyl-sn-glycerol 3-phosphate) by esterifying an acyl-group to the sn-2 position of the glycerol backbone. PA is then transferred to the inner mitochondrial membrane to continue cardiolipin synthesis. Fourth, magnesium-dependent phosphatidate cytidylyltransferase catalyzes the conversion of PA into CDP-diacylglycerol. Fifth, CDP-diacylglycerol--glycerol-3-phosphate 3-phosphatidyltransferase synthesizes phosphatidylglycerophosphate (PGP). Sixth, phosphatidylglycerophosphatase and protein-tyrosine phosphatase dephosphorylates PGP to form phosphatidylglycerol (PG). Last, cardiolipin synthase catalyzes the synthesis of cardiolipin by transferring a phosphatidyl group from a second CDP-diacylglycerol to PG. It requires a divalent metal cation cofactor.

Reactions among these elements
1. Dihydroxyacetone phosphate + NADH => Glycerol 3-phosphate + NAD; enzyme: Glycerol-3-phosphate dehydrogenase [NAD(+)], cytoplasmic (GPD1)
2. Eicosadienoyl-CoA + Glycerol 3-phosphate => Coenzyme A + LysoPA(20:2(11Z,14Z)/0:0); enzyme: Glycerol-3-phosphate acyltransferase (GPAM)

Proteins
Glycerol-3-phosphate dehydrogenase [NAD(+)], cytoplasmic (GPD1, P21695); 1-Acyl-sn-glycerol-3-phosphate acyltransferase epsilon (AGPAT5, Q9NUQ2); Phosphatidate cytidylyltransferase 2 (CDS2, O95674); CDP-diacylglycerol--glycerol-3-phosphate 3-phosphatidyltransferase, mitochondrial (PGS1, Q32NB8); Phosphatidylglycerophosphatase and protein-tyrosine phosphatase 1 (PTPMT1, Q8WUK0); Cardiolipin synthase (CRLS1, Q9UJA2); Glycerol-3-phosphate acyltransferase

Genes in the diagram
GPAM

Metabolites
CDP-DG(22:5(7Z,10Z,13Z,16Z,19Z)/18:1(9Z)); Coenzyme A; Cytidine monophosphate; Cytidine triphosphate; Dihydroxyacetone phosphate; Eicosadienoyl-CoA; Glycerol 3-phosphate; Hydrogen Ion; LysoPA(20:2(11Z,14Z)/0:0); NAD; NADH; PA(20:2(11Z,14Z)/16:1(9Z)); Palmitoleyl-CoA; PG(16:0/16:0); Phosphate; Pyrophosphate; Water

References
PMID 16678169, PMID 21173190, PMID 22409430, PMID 18238778, PMID 24549054, PMID 7772607, PMID 14702039, PMID 17974005